Nitrogen metabolism in an organism or community that the file does not name
Subsystem of gapfilled (petemeng/metagenomics-best-practices), a genome-scale metabolic model of an organism or community that the file does not name. It holds 14 reactions and 12 genes.
The model file names no subsystems; reactions are grouped by the subsystem or pathway that their identifiers have in BiGG, VMH, KEGG or MetaCyc, so a group may be only a fragment of its pathway.

reaction | equation | compartment | EC | gene rule | PMID
Agmatine deaminase | Agmatine + H2O → N-Carbamoylputrescine + Ammonium | cytosol | 3.5.3.12 | SGB_021__k141_31431_1 | -
N-carbamoylputrescine amidohydrolase | N-Carbamoylputrescine + 2 H2O + H+ → Bicarbonate + Ammonium + Putrescine | cytosol | - | SGB_021__k141_55060_5 | -
Allantoinase | Allantoin + H2O → Allantoate + H+ | cytosol | 3.5.2.5 | SGB_021__k141_56363_8 | -
Allantoate amidinohydrolase | Allantoate + H2O + 2 H+ → CO2 + Ammonium + S-ureidoglycine | cytosol | - | SGB_021__k141_23774_11 | -
Ureidoglycine aminohydrolase | H2O + S-ureidoglycine → Ammonium + (-)-Ureidoglycolate | cytosol | - | - | -
Ureidoglycolate hydrolase | H2O + 2 H+ + (-)-Ureidoglycolate → CO2 + Glyoxylate + 2 Ammonium | cytosol | 3.5.1.116, 3.5.3.19 | - | -
ANDO1 | Anthranilate + NADH + O2 + 2 H+ → Catechol + CO2 + NAD+ + Ammonia | cytosol | - | SGB_021__k141_54714_23 | -
ANDO2 | Anthranilate + NADPH + O2 + 2 H+ → Catechol + CO2 + NADP+ + Ammonia | cytosol | - | SGB_021__k141_54714_23 | -
Glycine cleavage system, cytosol | CO2 + 5,10-Methylenetetrahydrofolate + NADH + Ammonium → Glycine + NAD+ + 5,6,7,8-Tetrahydrofolate | cytosol | 1.4.4.2, 1.8.1.4, 2.1.2.10 | SGB_021__k141_39540_4 | -
Carboxylic acid dissociation | CO2 + H2O ⇌ Carbonic acid | cytosol | - | SGB_021__k141_6068_12 | -
Nitric oxide dioxygenase | NADH + 2 Nitric oxide + 2 O2 → H+ + NAD+ + 2 Nitrate | cytosol | 1.14.12.17 | SGB_021__k141_10453_8 or SGB_021__k141_52122_25 | -
Nitric oxide dioxygenase | NADPH + 2 Nitric oxide + 2 O2 → H+ + NADP+ + 2 Nitrate | cytosol | 1.14.12.17 | SGB_021__k141_10453_8 or SGB_021__k141_52122_25 | -
Nitrite Reductase (NADPH) | 5 H+ + 3 NADPH + Nitrite → 2 H2O + 3 NADP+ + Ammonium | cytosol | 1.7.1.4 | SGB_021__k141_10651_3 | -
Nitrite Reductase (Menaquinole-8, periplasm) | 2 H+ [periplasm] + 3 Menaquinol 8 [cytosol] + Nitrite [periplasm] → 2 H2O [periplasm] + 3 Menaquinone 8 [cytosol] + Ammonium [periplasm] | several | - | SGB_021__k141_10811_21 or (SGB_021__k141_10811_20 and SGB_021__k141_10811_21) | -